Organism: Saccharomyces cerevisiae
Category: Metabolic

## Summary
The biosynthesis of cardiolipin (CL) begins in the endoplasmic reticulum. Glycerone phosphate interacts with an NADPH resulting in the release of NADP and glycerol 3-phosphate. Glycerol 3-phosphate reacts with glycerol-3-phosphate O-acyltransferase resulting in the release of 1-acyl-sn-glycerol 3-phosphate (lysophosphatidic acid or LysoPA). The resulting compound reacts with an acyl-CoA via lysophosphatidate acyltransferase, resulting in the release of a phosphatidic acid (PA or 1,2-diacyl-sn-glycerol 3-phosphate). Phosphatidic acid is transported to the mitochondrial outer membrane. Once in, it gets transported into the mitochondrial inner membrane. The phosphatidic acid reacts with cytidine triphosphate through a phosphatidate cytidyltransferase resulting in the release of a CDP-diacylglycerol (CDP-DG). The resulting compound reacts with a glycerol 3-phosphate through a CDP-diacylglycerol-glycerol-3-phosphate 3-phosphatidyltransferase resulting in the release of cytidine monophosphate and phosphatidylglycerophosphate (PGP). PGP reacts with phosphatidylglycerophosphatase GEP4 resulting in the release of phosphatidylglycerol (PG). PG reacts with a CDP-DG through a cardiolipin synthase resulting in the release of CL and cytidine monophosphate. Cardiolipin remodelling begins with the removal of an acyl chain to form 1-monolysocardiolipin (1-MLCL) via the lipase Cld1p. This is followed by the enzyme Taz1p transferring an acyl chain from a phospholipid (e.g. phosphatidylcholine) to reform cardiolipin.

## Steps
1. Hydrogen Ion + Glycerone phosphate + NADPH => NADP + Glycerol 3-phosphate
2. (2E)-Hexadecenoyl-CoA + Glycerol 3-phosphate => Coenzyme A + 1-palmitoylglycerol 3-phosphate; catalyst: Glycerol-3-phosphate O-acyltransferase (GPT2, SCT1)
3. Palmityl-CoA + 1-palmitoylglycerol 3-phosphate => Coenzyme A + PA(12:0/12:0); catalyst: oleoyl-CoA: lysophosphatidate acyltransferase (LOA1, ALE1, TGL4, SLC1, TGL5)
4. Transport: PA(12:0/12:0) [Endoplasmic Reticulum] => PA(12:0/12:0) [Mitochondrial Outer Membrane]; transporter: ERMES COMPLEX (MMM1, MDM12, MDM10, MDM34)
5. Transport: PA(12:0/12:0) [Mitochondrial Outer Membrane] => PA(12:0/12:0) [Inner Membrane]; transporter: Ups1/Mdm35p heterodimer (UPS1, MDM35)
6. Cytidine triphosphate + Hydrogen Ion + PA(12:0/12:0) => CDP-DG(12:0/12:0) + Pyrophosphate; catalyst: Phosphatidate cytidylyltransferase (CDS1, TAM41); EC 2.7.7.41
7. CDP-DG(12:0/12:0) + Glycerol 3-phosphate => Cytidine monophosphate + PGP(12:0/12:0) + Hydrogen Ion; catalyst: CDP-diacylglycerol--glycerol-3-phosphate 3-phosphatidyltransferase (PGS1); EC 2.7.8.5
8. Water + PGP(12:0/12:0) => PG(12:0/12:0) + Phosphate; catalyst: Phosphatidylglycerophosphatase GEP4, mitochondrial (GEP4); EC 3.1.3.27
9. PG(12:0/12:0) + CDP-DG(15:0/23:1(9Z)) => Cytidine monophosphate + Hydrogen Ion + CL(12:0/12:0/15:0/23:1(9Z)); catalyst: Cardiolipin synthase (CMP-forming) (CRD1); EC 2.7.8.41
10. CL(12:0/12:0/15:0/23:1(9Z)) => CL(12:0/12:0/15:0/23:1(9Z)) (the change is not specified)
11. CL(12:0/12:0/15:0/23:1(9Z)) => 1-MLCL(0:0/16:0/16:0/16:0); catalyst: lipase Cldp1 (CENPK1137D_3078)
12. 1-MLCL(0:0/16:0/16:0/16:0) => 2-MLCL(16:0/16:0/16:0/0:0)
13. 2-MLCL(16:0/16:0/16:0/0:0) => 2-MLCL(16:0/16:0/16:0/0:0) (the change is not specified)
14. 2-MLCL(16:0/16:0/16:0/0:0) => CL(12:0/12:0/15:0/23:1(9Z)); catalyst: transacylase Taz1p (CENPK1137D_1833)

## Proteins
Glycerol-3-phosphate O-acyltransferase 2 (GPT2, P36148); Glycerol-3-phosphate O-acyltransferase 1 (SCT1, P32784); acyl-CoA:lyso-phospholipid acyltransferase (ALE1, Q08548); Probable 1-acyl-sn-glycerol-3-phosphate acyltransferase (SLC1, P33333); Lipase 4 (TGL4, P36165); Lysophosphatidic acid:oleoyl-CoA acyltransferase 1 (LOA1, Q06508); Lipase 5 (TGL5, Q12043); CDP-diacylglycerol--glycerol-3-phosphate 3-phosphatidyltransferase (PGS1, P25578); Phosphatidate cytidylyltransferase, mitochondrial (TAM41, P53230); Phosphatidylglycerophosphatase GEP4, mitochondrial (GEP4, P38812); Protein UPS1, mitochondrial (UPS1, Q05776); Mitochondrial distribution and morphology protein 34 (MDM34, P53083); Phosphatidate cytidylyltransferase (CDS1, P38221); Mitochondrial distribution and morphology protein 35 (MDM35, O60200); Maintenance of mitochondrial morphology protein 1 (MMM1, P41800); Mitochondrial distribution and morphology protein 10 (MDM10, P18409); Mitochondrial distribution and morphology protein 12 (MDM12, Q92328); Cardiolipin synthase (CMP-forming) (CRD1, Q07560); lipase Cldp1 (CENPK1137D_3078, N1P9W4); transacylase Taz1p (CENPK1137D_1833, N1NWI7)

## Metabolites
(2E)-Hexadecenoyl-CoA; 1-MLCL(0:0/16:0/16:0/16:0); 1-palmitoylglycerol 3-phosphate; 2-MLCL(16:0/16:0/16:0/0:0); CDP-DG(12:0/12:0); CDP-DG(15:0/23:1(9Z)); CL(12:0/12:0/15:0/23:1(9Z)); Coenzyme A; Cytidine monophosphate; Cytidine triphosphate; Glycerol 3-phosphate; Glycerone phosphate; Hydrogen Ion; NADP; NADPH; PA(12:0/12:0); PG(12:0/12:0); PGP(12:0/12:0); Palmityl-CoA; Phosphate; Pyrophosphate; Water

Pathway: Cardiolipin Biosynthesis CL(12:0/12:0/15:0/23:1(9Z)) (SMP0005129, PW005927)